iCN718 strain model 470.1866: Lysine biosynthesis
Organism: Acinetobacter baumannii strain 470.1866
11 reactions and 14 genes.

1. Succinyldiaminopimelate transaminase, EC 2.6.1.17
   2-Oxoglutarate + N-Succinyl-LL-2,6-diaminoheptanedioate <=> L-Glutamate + N-Succinyl-2-L-amino-6-oxoheptanedioate  (cytosol)
   Genes: ABAYE2181

2. Succinyl-diaminopimelate desuccinylase, EC 3.5.1.18
   H2O + N-Succinyl-LL-2,6-diaminoheptanedioate => LL-2,6-Diaminoheptanedioate + Succinate  (cytosol)
   Genes: ABAYE0676

3. Diaminopimelate epimerase, EC 5.1.1.7
   LL-2,6-Diaminoheptanedioate <=> Meso-2,6-Diaminoheptanedioate  (cytosol)
   Genes: ABAYE0861

4. Diaminopimelate decarboxylase, EC 4.1.1.20
   Meso-2,6-Diaminoheptanedioate + H+ => CO2 + L-Lysine  (cytosol)
   Genes: ABAYE0860

5. Lysyl-tRNA synthetase, EC 6.1.1.6
   ATP C10H12N5O13P3 + L-Lysine + TRNA(Lys) => AMP C10H12N5O7P + L-Lysine-tRNA (Lys) + Diphosphate  (cytosol)
   Genes: ABAYE0854 or ABAYE2794

6. Dihydrodipicolinate synthase
   L-Aspartate 4-semialdehyde + Pyruvate => 2,3-Dihydrodipicolinate + 2 H2O + H+  (cytosol)
   Genes: ABAYE0058 or ABAYE2388 or ABAYE2878 or ABAYE3671

7. Dihydrodipicolinate reductase (NADH) reversible, EC 1.3.1.26
   2,3-Dihydrodipicolinate + H+ + NADH => NAD+ + 2,3,4,5-Tetrahydrodipicolinate  (cytosol)
   Genes: ABAYE0036

8. Tetrahydrodipicolinate succinylase, EC 2.3.1.117
   H2O + Succinyl-CoA + 2,3,4,5-Tetrahydrodipicolinate => CoA + N-Succinyl-2-L-amino-6-oxoheptanedioate  (cytosol)
   Genes: ABAYE0923

9. Dihydrodipicolinate reductase (NADPH), EC 1.3.1.26
   2,3-Dihydrodipicolinate + H+ + NADPH => NADP+ + 2,3,4,5-Tetrahydrodipicolinate  (cytosol)
   Genes: ABAYE0036

10. Homoserine dehydrogenase  NADH   irreversible, EC 1.1.1.3
   L-Aspartate 4-semialdehyde + H+ + NADH <=> L-Homoserine + NAD+  (cytosol)
   Genes: ABAYE1937 or ABAYE3530

11. Homoserine dehydrogenase (NADPH), EC 1.1.1.3
   L-Homoserine + NADP+ <=> L-Aspartate 4-semialdehyde + H+ + NADPH  (cytosol)
   Genes: ABAYE1937 or ABAYE3530